# Cardiolipin Biosynthesis CL(13:0/i-13:0/20:0/21:0) (SMP0197121)

Organism: Homo sapiens
Category: Metabolite Pathway / Metabolic

## Description
Cardiolipin (CL) is an important component of the inner mitochondrial membrane where it constitutes about 20% of the total lipid composition. It is essential for the optimal function of numerous enzymes that are involved in mitochondrial energy metabolism (Wikipedia). Cardiolipin biosynthesis occurs mainly in the mitochondria, but there also exists an alternative synthesis route for CDP-diacylglycerol that takes place in the endoplasmic reticulum. This second route may supplement this pathway. All membrane-localized enzymes are coloured dark green in the image. First, dihydroxyacetone phosphate (or glycerone phosphate) from glycolysis is used by the cytosolic enzyme glycerol-3-phosphate dehydrogenase [NAD(+)] to synthesize sn-glycerol 3-phosphate. Second, the mitochondrial outer membrane enzyme glycerol-3-phosphate acyltransferase esterifies an acyl-group to the sn-1 position of sn-glycerol 3-phosphate to form 1-acyl-sn-glycerol 3-phosphate (lysophosphatidic acid or LPA). Third, the enzyme 1-acyl-sn-glycerol-3-phosphate acyltransferase converts LPA into phosphatidic acid (PA or 1,2-diacyl-sn-glycerol 3-phosphate) by esterifying an acyl-group to the sn-2 position of the glycerol backbone. PA is then transferred to the inner mitochondrial membrane to continue cardiolipin synthesis. Fourth, magnesium-dependent phosphatidate cytidylyltransferase catalyzes the conversion of PA into CDP-diacylglycerol. Fifth, CDP-diacylglycerol--glycerol-3-phosphate 3-phosphatidyltransferase synthesizes phosphatidylglycerophosphate (PGP). Sixth, phosphatidylglycerophosphatase and protein-tyrosine phosphatase dephosphorylates PGP to form phosphatidylglycerol (PG). Last, cardiolipin synthase catalyzes the synthesis of cardiolipin by transferring a phosphatidyl group from a second CDP-diacylglycerol to PG. It requires a divalent metal cation cofactor.

## References
PMID 16678169, PMID 21173190, PMID 22409430, PMID 16460752, PMID 24549054, PMID 7772607, PMID 14702039, PMID 17974005